One subsystem of KBase model GCF_000024865.1, a genome-scale metabolic model of Streptosporangium roseum DSM 43021: 4 reactions and 28 genes.
The model file names no subsystems; reactions are grouped by the subsystem or pathway that their identifiers have in BiGG, VMH, KEGG or MetaCyc, so a group may be only a fragment of its pathway.

reaction | equation | compartment | EC | gene rule | PMID
glycerol:NAD+ 2-oxidoreductase | NAD + Glycerol ⇌ NADH + H+ + Glycerone | cytosol | 1.1.1.6 | SROS_RS06505 | -
ATP:glycerol 3-phosphotransferase | ATP + Glycerol ⇌ ADP + H+ + Glycerol-3-phosphate | cytosol | 2.7.1.30 | SROS_RS37830 and SROS_RS21165 and SROS_RS11815 and SROS_RS27690 and SROS_RS36105 and SROS_RS36090 | -
Glycerol:NAD+ oxidoreductase | NAD + Glycerol ⇌ NADH + H+ + D-Glyceraldehyde | cytosol | 1.1.1.-, 1.1.1.1, 1.1.1.21 | SROS_RS39995 and SROS_RS09560 and SROS_RS36215 and SROS_RS19920 and SROS_RS30355 and SROS_RS39835 and SROS_RS21140 and SROS_RS01745 | -
D-Glyceraldehyde:NAD+ oxidoreductase | H2O + NAD + D-Glyceraldehyde → NADH + 2 H+ + Glycerate | cytosol | 1.2.1.3 | SROS_RS03740 and SROS_RS28945 and SROS_RS25180 and SROS_RS31905 and SROS_RS03735 and SROS_RS31895 and SROS_RS09470 and SROS_RS36290 and SROS_RS35320 and SROS_RS08095 and SROS_RS32415 and SROS_RS05630 and SROS_RS38405 | -

Subsystem: Glycerolipid metabolism